Membrane Lipid Metabolism in Escherichia coli str. K-12 substr. MG1655
Subsystem of iML1515_NMN_heterolactic_anaerobic (SystemsBioinformatics/CatProductsAnalysis), a genome-scale metabolic model of Escherichia coli str. K-12 substr. MG1655. It holds 43 reactions and 17 genes.
The model file names no subsystems; reactions are grouped by the subsystem or pathway that their identifiers have in BiGG, VMH, KEGG or MetaCyc, so a group may be only a fragment of its pathway.

1. Acyl-CoA dehydrogenase (octadecanoyl-CoA) (ACOAD8f)
   FAD + Stearoyl-CoA (n-C18:0CoA) <=> FADH2 + Trans-Octadec-2-enoyl-CoA  (cytosol)
   Genes: fadE [b0221]
   Rhea 40846, 47240; MetaNetX MNXR95317

2. 3-hydroxyacyl-CoA dehydratase (3-hydroxyoctadecanoyl-CoA) (ECOAH8), EC 4.2.1.134, 4.2.1.17
   (S)-3-Hydroxyoctadecanoyl-CoA <=> H2O + Trans-Octadec-2-enoyl-CoA  (cytosol)
   Genes: fadJ [b2341] or fadB [b3846]
   MetaNetX MNXR97893

3. 3-cis-2-trans-enoyl-CoA isomerase (CTECOAI8), EC 5.3.3.8
   Octadecenoyl-CoA (n-C18:1CoA) <=> Trans-Octadec-2-enoyl-CoA  (cytosol)
   Genes: fadB [b3846]
   MetaNetX MNXR96942

4. Acyl-CoA dehydrogenase (dodecanoyl-CoA) (ACOAD5f), EC 1.3.99.3, 1.3.99.-, 1.3.3.6, 1.3.8.8, 1.3.8.7
   Dodecanoyl-CoA (n-C12:0CoA) + FAD <=> Trans-Dodec-2-enoyl-CoA + FADH2  (cytosol)
   Genes: fadE [b0221]
   Rhea 47298, 47296; KEGG R03857; MetaNetX MNXR95299

5. 3-hydroxyacyl-CoA dehydratase (3-hydroxydodecanoyl-CoA) (ECOAH5), EC 4.2.1.17, 4.2.1.74
   (S)-3-Hydroxydodecanoyl-CoA <=> Trans-Dodec-2-enoyl-CoA + H2O  (cytosol)
   Genes: fadJ [b2341] or fadB [b3846]
   Rhea 31078, 31075; KEGG R04170; MetaNetX MNXR97890

6. Acyl-CoA dehydrogenase (octanoyl-CoA) (ACOAD3f), EC 1.3.99.3, 1.3.99.-, 1.3.3.6, 1.3.8.8, 1.3.8.7
   FAD + Octanoyl-CoA (n-C8:0CoA) <=> FADH2 + Trans-Oct-2-enoyl-CoA  (cytosol)
   Genes: fadE [b0221]
   Rhea 48182, 30945; KEGG R03777; MetaNetX MNXR95304

7. 3-hydroxyacyl-CoA dehydratase (3-hydroxyoctanoyl-CoA) (ECOAH3), EC 4.2.1.17, 4.2.1.74
   (S)-3-Hydroxyoctanoyl-CoA <=> H2O + Trans-Oct-2-enoyl-CoA  (cytosol)
   Genes: fadJ [b2341] or fadB [b3846]
   Rhea 31202, 31200; KEGG R04746; MetaNetX MNXR97888

8. Acyl-CoA dehydrogenase (hexanoyl-CoA) (ACOAD2f), EC 1.3.99.3
   FAD + Hexanoyl-CoA (n-C6:0CoA) <=> FADH2 + Trans-Hex-2-enoyl-CoA  (cytosol)
   Genes: fadE [b0221]
   MetaNetX MNXR95303

9. 3-hydroxyacyl-CoA dehydratase (3-hydroxyhexanoyl-CoA) (ECOAH2), EC 4.2.1.17, 4.2.1.74
   (S)-3-Hydroxyhexanoyl-CoA <=> H2O + Trans-Hex-2-enoyl-CoA  (cytosol)
   Genes: fadJ [b2341] or fadB [b3846]
   Rhea 30548, 30547; KEGG R04749; MetaNetX MNXR97886

10. Acyl-CoA dehydrogenase (decanoyl-CoA) (ACOAD4f), EC 1.3.99.3
   Decanoyl-CoA (n-C10:0CoA) + FAD <=> Trans-Dec-2-enoyl-CoA + FADH2  (cytosol)
   Genes: fadE [b0221]
   MetaNetX MNXR95298

11. 3-hydroxyacyl-CoA dehydratase (3-hydroxydecanoyl-CoA) (ECOAH4), EC 4.2.1.17, 4.2.1.74
   (S)-3-Hydroxydecanoyl-CoA <=> Trans-Dec-2-enoyl-CoA + H2O  (cytosol)
   Genes: fadJ [b2341] or fadB [b3846]
   Rhea 31193, 31191; KEGG R04744; MetaNetX MNXR97889

12. Acyl-CoA dehydrogenase (tetradecanoyl-CoA) (ACOAD6f), EC 1.3.99.3, 1.3.8.9, 1.3.99.-, 1.3.3.6, 1.3.8.8, 1.3.8.7
   FAD + Tetradecanoyl-CoA (n-C14:0CoA) <=> FADH2 + Trans-Tetradec-2-enoyl-CoA  (cytosol)
   Genes: fadE [b0221]
   Rhea 28361, 28358; KEGG R03990; MetaNetX MNXR95300

13. 3-hydroxyacyl-CoA dehydratase (3-hydroxytetradecanoyl-CoA) (ECOAH6), EC 4.2.1.17, 4.2.1.74
   (S)-3-Hydroxytetradecanoyl-CoA <=> H2O + Trans-Tetradec-2-enoyl-CoA  (cytosol)
   Genes: fadJ [b2341] or fadB [b3846]
   Rhea 31173, 31171; KEGG R04740; MetaNetX MNXR97891

14. 3-cis-2-trans-enoyl-CoA isomerase (CTECOAI6), EC 5.3.3.8
   Tetradecenoyl-CoA (n-C14:1CoA) <=> Trans-Tetradec-2-enoyl-CoA  (cytosol)
   Genes: fadB [b3846]
   MetaNetX MNXR96940

15. 3-hydroxyacyl-CoA dehydrogenase (3-oxooctadecanoyl-CoA), peroxisomal (HACD8), EC 1.1.1.35
   3-Oxooctadecanoyl-CoA + H+ + NADH <=> (S)-3-Hydroxyoctadecanoyl-CoA + NAD+  (cytosol)
   Genes: fadB [b3846] or fadJ [b2341]
   MetaNetX MNXR100549

16. Acetyl-CoA acyltransferase (hexadecanoyl-CoA), (r) (ACACT8r)
   3-Oxooctadecanoyl-CoA + CoA <=> Acetyl-CoA + Palmitoyl-CoA (n-C16:0CoA)  (cytosol)
   Genes: fadI [b2342] or fadA [b3845]
   Rhea 35282, 35280; MetaNetX MNXR95204

17. Acetyl-CoA carboxylase (ACCOAC), EC 6.4.1.2
   Acetyl-CoA + ATP + Bicarbonate => ADP + H+ + Malonyl CoA + Phosphate  (cytosol)
   Genes: accD [b2316] and accB [b3255] and accC [b3256] and accA [b0185]
   Rhea 11308, 11311; KEGG R00742; MetaNetX MNXR95219

18. Malonyl-CoA-ACP transacylase (MCOATA), EC 2.3.1.85, 2.3.1.86, 2.3.1.0, 2.3.1.39, 2.3.1.-
   Acyl carrier protein + Malonyl CoA <=> CoA + Malonyl-[acyl-carrier protein]  (cytosol)
   Genes: acpP [b1094] and fabD [b1092]
   KEGG R01626; MetaNetX MNXR101421

19. Beta-ketoacyl-ACP synthase (KAS14), EC 2.3.1.180, 2.3.1.85, 2.3.1.86, 2.3.1.179, 2.3.1.-, 2.3.1.41
   Acetyl-ACP + H+ + Malonyl-[acyl-carrier protein] => Acyl carrier protein + Acetoacetyl-ACP + CO2  (cytosol)
   Genes: fabB [b2323] or fabF [b1095]
   KEGG R04355; MetaNetX MNXR100912

20. Acetyl-CoA ACP transacylase (ACOATA), EC 2.3.1.180, 2.3.1.85, 2.3.1.86, 2.3.1.179, 2.3.1.-, 2.3.1.38, 2.3.1.41
   Acyl carrier protein + Acetyl-CoA <=> Acetyl-ACP + CoA  (cytosol)
   Genes: acpP [b1094] and fabH [b1091]
   KEGG R01624; MetaNetX MNXR95376

21. Malonyl-ACP decarboxylase (MACPD), EC 4.1.1.87
   H+ + Malonyl-[acyl-carrier protein] => Acetyl-ACP + CO2  (cytosol)
   Genes: fabB [b2323]
   KEGG R09482; MetaNetX MNXR101327

22. Beta-ketoacyl-ACP synthase (2) (KAS15), EC 2.3.1.180
   Acetyl-CoA + H+ + Malonyl-[acyl-carrier protein] => Acetoacetyl-ACP + CO2 + CoA  (cytosol)
   Genes: fabH [b1091]
   KEGG R10707; MetaNetX MNXR100913

23. Acetyl-CoA C-acyltransferase (tetradecanoyl-CoA) (r) (ACACT7r), EC 2.3.1.9, 2.3.1.16, 2.3.1.155
   Acetyl-CoA + Tetradecanoyl-CoA (n-C14:0CoA) <=> 3-Oxohexadecanoyl-CoA + CoA  (cytosol)
   Genes: fadI [b2342] or fadA [b3845]
   Rhea 18163, 18164; KEGG R03991; MetaNetX MNXR95203

24. 3-hydroxyacyl-CoA dehydrogenase (3-oxohexadecanoyl-CoA) (HACD7), EC 1.1.1.35, 1.1.1.211
   3-Oxohexadecanoyl-CoA + H+ + NADH <=> (S)-3-Hydroxyhexadecanoyl-CoA + NAD+  (cytosol)
   Genes: fadJ [b2341] or fadB [b3846]
   Rhea 31161, 31160; KEGG R04737; MetaNetX MNXR100548

25. 3-hydroxyacyl-CoA dehydratase (3-hydroxyhexadecanoyl-CoA) (ECOAH7), EC 4.2.1.17, 4.2.1.74
   (S)-3-Hydroxyhexadecanoyl-CoA <=> H2O + Trans-Hexadec-2-enoyl-CoA  (cytosol)
   Genes: fadJ [b2341] or fadB [b3846]
   Rhea 31163, 31166; KEGG R04738; MetaNetX MNXR97892

26. Acyl-CoA dehydrogenase (hexadecanoyl-CoA) (ACOAD7f), EC 1.3.99.3, 1.3.8.9, 1.3.99.-, 1.3.3.6, 1.3.8.8, 1.3.8.7
   FAD + Palmitoyl-CoA (n-C16:0CoA) <=> FADH2 + Trans-Hexadec-2-enoyl-CoA  (cytosol)
   Genes: fadE [b0221]
   Rhea 43449, 30748; KEGG R01279; MetaNetX MNXR95301

27. 3-cis-2-trans-enoyl-CoA isomerase (CTECOAI7), EC 5.3.3.8
   Hexadecenoyl-CoA (n-C16:1CoA) <=> Trans-Hexadec-2-enoyl-CoA  (cytosol)
   Genes: fadB [b3846]
   MetaNetX MNXR96941

28. Acetyl-CoA C-acyltransferase (butanoyl-CoA) (r) (ACACT2r), EC 2.3.1.9, 2.3.1.16
   Acetyl-CoA + Butanoyl-CoA <=> 3-Oxohexanoyl-CoA + CoA  (cytosol)
   Genes: fadI [b2342] or fadA [b3845]
   Rhea 31114, 31113; KEGG R01177; MetaNetX MNXR95196

29. 3-hydroxyacyl-CoA dehydrogenase (3-oxohexanoyl-CoA) (HACD2), EC 1.1.1.35, 1.1.1.211
   3-Oxohexanoyl-CoA + H+ + NADH <=> (S)-3-Hydroxyhexanoyl-CoA + NAD+  (cytosol)
   Genes: fadB [b3846] or fadJ [b2341]
   Rhea 31145, 31144; KEGG R04748; MetaNetX MNXR100543

30. Acetyl-CoA C-acyltransferase (hexanoyl-CoA) (r) (ACACT3r), EC 2.3.1.9
   Acetyl-CoA + Hexanoyl-CoA (n-C6:0CoA) <=> 3-Oxooctanoyl-CoA + CoA  (cytosol)
   Genes: fadI [b2342] or fadA [b3845]
   MetaNetX MNXR95197

31. 3-hydroxyacyl-CoA dehydrogenase (3-oxooctanoyl-CoA) (HACD3), EC 1.1.1.35, 1.1.1.211
   3-Oxooctanoyl-CoA + H+ + NADH <=> (S)-3-Hydroxyoctanoyl-CoA + NAD+  (cytosol)
   Genes: fadB [b3846] or fadJ [b2341]
   Rhea 31196, 31198; KEGG R04745; MetaNetX MNXR100544

32. Acetyl-CoA C-acyltransferase (octanoyl-CoA) (r) (ACACT4r), EC 2.3.1.9, 2.3.1.16
   Acetyl-CoA + Octanoyl-CoA (n-C8:0CoA) <=> 3-Oxodecanoyl-CoA + CoA  (cytosol)
   Genes: fadI [b2342] or fadA [b3845]
   Rhea 31087, 31089; KEGG R03778; MetaNetX MNXR95198

33. 3-hydroxyacyl-CoA dehydrogenase (3-oxodecanoyl-CoA) (HACD4), EC 1.1.1.35, 1.1.1.211
   3-Oxodecanoyl-CoA + H+ + NADH <=> (S)-3-Hydroxydecanoyl-CoA + NAD+  (cytosol)
   Genes: fadB [b3846] or fadJ [b2341]
   Rhea 31190, 31187; KEGG R04743; MetaNetX MNXR100545

34. Acetyl-CoA C-acyltransferase (decanoyl-CoA) (r) (ACACT5r), EC 2.3.1.9
   Acetyl-CoA + Decanoyl-CoA (n-C10:0CoA) <=> 3-Oxododecanoyl-CoA + CoA  (cytosol)
   Genes: fadA [b3845] or fadI [b2342]
   MetaNetX MNXR95199

35. 3-hydroxyacyl-CoA dehydrogenase (3-oxododecanoyl-CoA) (HACD5), EC 1.1.1.35, 1.1.1.211
   3-Oxododecanoyl-CoA + H+ + NADH <=> (S)-3-Hydroxydodecanoyl-CoA + NAD+  (cytosol)
   Genes: fadB [b3846] or fadJ [b2341]
   Rhea 31182, 31181; KEGG R04741; MetaNetX MNXR100546

36. Acetyl-CoA C-acyltransferase (dodecanoyl-CoA) (r) (ACACT6r), EC 2.3.1.9, 2.3.1.16
   Acetyl-CoA + Dodecanoyl-CoA (n-C12:0CoA) <=> 3-Oxotetradecanoyl-CoA + CoA  (cytosol)
   Genes: fadI [b2342] or fadA [b3845]
   Rhea 31093, 31094; KEGG R03858; MetaNetX MNXR95201

37. 3-hydroxyacyl-CoA dehydrogenase (3-oxotetradecanoyl-CoA) (HACD6), EC 1.1.1.35, 1.1.1.211
   3-Oxotetradecanoyl-CoA + H+ + NADH <=> (S)-3-Hydroxytetradecanoyl-CoA + NAD+  (cytosol)
   Genes: fadB [b3846] or fadJ [b2341]
   Rhea 31169, 31167; KEGG R04739; MetaNetX MNXR100547

38. Acetyl-CoA C-acetyltransferase (ACACT1r), EC 2.3.1.9
   2 Acetyl-CoA <=> Acetoacetyl-CoA + CoA  (cytosol)
   Genes: atoB [b2224] or fadI [b2342] or fadA [b3845]
   Rhea 21038, 21037; KEGG R00238; MetaNetX MNXR95194

39. 3-hydroxyacyl-CoA dehydrogenase (acetoacetyl-CoA) (HACD1), EC 1.1.1.35
   Acetoacetyl-CoA + H+ + NADH <=> (S)-3-Hydroxybutanoyl-CoA + NAD+  (cytosol)
   Genes: fadB [b3846] or fadJ [b2341]
   Rhea 30801, 30802; KEGG R01975; MetaNetX MNXR100541

40. 3-hydroxyacyl-CoA dehydratase (3-hydroxybutanoyl-CoA) (ECOAH1), EC 4.2.1.150, 4.2.1.17, 4.2.1.55
   (S)-3-Hydroxybutanoyl-CoA <=> Crotonoyl-CoA + H2O  (cytosol)
   Genes: fadJ [b2341] or fadB [b3846]
   Rhea 26559, 26558; KEGG R03026; MetaNetX MNXR97883

41. Acyl-CoA dehydrogenase (butanoyl-CoA) (ACOAD1fr)
   Crotonoyl-CoA + FADH2 => Butanoyl-CoA + FAD  (cytosol)
   Genes: ydiO [b1695]

42. Acyl-CoA dehydrogenase (butanoyl-CoA) (ACOAD1f), EC 1.3.99.3, 1.3.8.1, 1.3.99.-, 1.3.3.6, 1.3.8.7
   Butanoyl-CoA + FAD => Crotonoyl-CoA + FADH2  (cytosol)
   Genes: fadE [b0221]
   Rhea 24006, 30733; KEGG R01175; MetaNetX MNXR95302

43. Acetyl-CoA:oxalate CoA-transferase (ACOXT)
   Acetyl-CoA + Oxalate <=> Acetate + Oxalyl-CoA  (cytosol)
   Genes: yfdE [b2371]

Genes: fadJ, fadB, accD, accB, accC, accA, fabB, fabF, acpP, fabD, fabH, fadI, fadA, atoB, fadE, ydiO, yfdE